# Biosynthesis of secondary metabolites - Pseudoalteromonas distincta (part 1 of 3)
KEGG pathway pdv01110
Organism: Pseudoalteromonas distincta (Prokaryotes > Bacteria > other Gammaproteobacteria > Pseudoalteromonas)
Projected from a reference pathway through KEGG orthologs, so not all of it need apply to this organism.
Class: Pathway map

Valine/isoleucine biosynthesis, pyruvate => valine / 2-oxobutanoate => isoleucine (module M00019, complete in this genome):
1. Pyruvate <=> (S)-2-Acetolactate. (S)-2-Acetolactate + CO2 <=> 2 Pyruvate (R00226, EC 2.2.1.6). Catalysed by acetolactate synthase I/II/III large subunit: FFU37_00295, FFU37_16880; acetolactate synthase I/III small subunit: ilvN (FFU37_16875); acetolactate synthase II small subunit: ilvM (FFU37_00300).
2. (S)-2-Acetolactate <=> 3-Hydroxy-3-methyl-2-oxobutanoic acid (R05071, EC 1.1.1.86). Catalysed by ketol-acid reductoisomerase: ilvC (FFU37_03480).
3. 3-Hydroxy-3-methyl-2-oxobutanoic acid <=> (R)-2,3-Dihydroxy-3-methylbutanoate. (R)-2,3-Dihydroxy-3-methylbutanoate + NADP+ <=> 3-Hydroxy-3-methyl-2-oxobutanoic acid + NADPH + H+ (R04440, EC 1.1.1.86). Catalysed by ketol-acid reductoisomerase: ilvC.
- Alternative to steps 2-3: (S)-2-Acetolactate => (R)-2,3-Dihydroxy-3-methylbutanoate. (R)-2,3-Dihydroxy-3-methylbutanoate + NADP+ <=> (S)-2-Acetolactate + NADPH + H+ (R04439, EC 1.1.1.86). Catalysed by ketol-acid reductoisomerase: ilvC.
4. (R)-2,3-Dihydroxy-3-methylbutanoate <=> 3-Methyl-2-oxobutanoic acid. (R)-2,3-Dihydroxy-3-methylbutanoate <=> 3-Methyl-2-oxobutanoic acid + H2O (R04441, EC 4.2.1.9). Catalysed by dihydroxy-acid dehydratase: ilvD (FFU37_00305).
5. 3-Methyl-2-oxobutanoic acid <=> L-Valine. L-Valine + 2-Oxoglutarate <=> 3-Methyl-2-oxobutanoic acid + L-Glutamate (R01214, EC 2.6.1.42). Catalysed by branched-chain amino acid aminotransferase: FFU37_08260.
6. New starting compound: 2-Oxobutanoate <=> (S)-2-Aceto-2-hydroxybutanoate. Pyruvate + 2-Oxobutanoate <=> (S)-2-Aceto-2-hydroxybutanoate + CO2 (R08648, EC 2.2.1.6). Catalysed by acetolactate synthase I/II/III large subunit: FFU37_00295, FFU37_16880; acetolactate synthase I/III small subunit: ilvN; acetolactate synthase II small subunit: ilvM.
7. (S)-2-Aceto-2-hydroxybutanoate <=> (R)-3-Hydroxy-3-methyl-2-oxopentanoate (R05069, EC 1.1.1.86). Catalysed by ketol-acid reductoisomerase: ilvC.
8. (R)-3-Hydroxy-3-methyl-2-oxopentanoate <=> (R)-2,3-Dihydroxy-3-methylpentanoate. (R)-2,3-Dihydroxy-3-methylpentanoate + NADP+ <=> (R)-3-Hydroxy-3-methyl-2-oxopentanoate + NADPH + H+ (R05068, EC 1.1.1.86). Catalysed by ketol-acid reductoisomerase: ilvC.
9. (R)-2,3-Dihydroxy-3-methylpentanoate <=> (S)-3-Methyl-2-oxopentanoic acid. (R)-2,3-Dihydroxy-3-methylpentanoate <=> (S)-3-Methyl-2-oxopentanoic acid + H2O (R05070, EC 4.2.1.9). Catalysed by dihydroxy-acid dehydratase: ilvD.
10. (S)-3-Methyl-2-oxopentanoic acid <=> L-Isoleucine. L-Isoleucine + 2-Oxoglutarate <=> (S)-3-Methyl-2-oxopentanoic acid + L-Glutamate (R02199, EC 2.6.1.42). Catalysed by branched-chain amino acid aminotransferase: FFU37_08260.

Histidine biosynthesis, PRPP => histidine (module M00026, complete in this genome):
1. 5-Phospho-alpha-D-ribose 1-diphosphate <=> 1-(5-Phospho-D-ribosyl)-ATP. 1-(5-Phospho-D-ribosyl)-ATP + Diphosphate <=> ATP + 5-Phospho-alpha-D-ribose 1-diphosphate (R01071, EC 2.4.2.17). Catalysed by ATP phosphoribosyltransferase: hisG (FFU37_17000).
2. 1-(5-Phospho-D-ribosyl)-ATP <=> Phosphoribosyl-AMP. 1-(5-Phospho-D-ribosyl)-ATP + H2O <=> Phosphoribosyl-AMP + Diphosphate (R04035, EC 3.6.1.31). Catalysed by phosphoribosyl-AMP cyclohydrolase / phosphoribosyl-ATP pyrophosphohydrolase: FFU37_16965.
3. Phosphoribosyl-AMP <=> 5-(5-Phospho-D-ribosylaminoformimino)-1-(5-phosphoribosyl)-imidazole-4-carboxamide. Phosphoribosyl-AMP + H2O <=> 5-(5-Phospho-D-ribosylaminoformimino)-1-(5-phosphoribosyl)-imidazole-4-carboxamide (R04037, EC 3.5.4.19). Catalysed by phosphoribosyl-AMP cyclohydrolase / phosphoribosyl-ATP pyrophosphohydrolase: FFU37_16965.
4. 5-(5-Phospho-D-ribosylaminoformimino)-1-(5-phosphoribosyl)-imidazole-4-carboxamide <=> N-(5'-Phospho-D-1'-ribulosylformimino)-5-amino-1-(5''-phospho-D-ribosyl)-4-imidazolecarboxamide (R04640, EC 5.3.1.16). Catalysed by phosphoribosylformimino-5-aminoimidazole carboxamide ribotide isomerase: FFU37_16975.
5. N-(5'-Phospho-D-1'-ribulosylformimino)-5-amino-1-(5''-phospho-D-ribosyl)-4-imidazolecarboxamide <=> D-erythro-1-(Imidazol-4-yl)glycerol 3-phosphate. N-(5'-Phospho-D-1'-ribulosylformimino)-5-amino-1-(5''-phospho-D-ribosyl)-4-imidazolecarboxamide + L-Glutamine <=> D-erythro-1-(Imidazol-4-yl)glycerol 3-phosphate + 1-(5'-Phosphoribosyl)-5-amino-4-imidazolecarboxamide + L-Glutamate (R04558, EC 4.3.2.10). Catalysed by imidazole glycerol-phosphate synthase subunit HisF: hisF (FFU37_16970); imidazole glycerol-phosphate synthase subunit HisH: hisH (FFU37_16980).
6. D-erythro-1-(Imidazol-4-yl)glycerol 3-phosphate <=> 3-(Imidazol-4-yl)-2-oxopropyl phosphate. D-erythro-1-(Imidazol-4-yl)glycerol 3-phosphate <=> 3-(Imidazol-4-yl)-2-oxopropyl phosphate + H2O (R03457, EC 4.2.1.19). Catalysed by imidazoleglycerol-phosphate dehydratase / histidinol-phosphatase: hisB (FFU37_16985).
7. 3-(Imidazol-4-yl)-2-oxopropyl phosphate <=> L-Histidinol phosphate. L-Histidinol phosphate + 2-Oxoglutarate <=> 3-(Imidazol-4-yl)-2-oxopropyl phosphate + L-Glutamate (R03243, EC 2.6.1.9). Catalysed by histidinol-phosphate aminotransferase: hisC (FFU37_16990).
8. L-Histidinol phosphate <=> L-Histidinol. L-Histidinol phosphate + H2O <=> L-Histidinol + Orthophosphate (R03013, EC 3.1.3.15). Catalysed by imidazoleglycerol-phosphate dehydratase / histidinol-phosphatase: hisB.
9. L-Histidinol <=> L-Histidinal. L-Histidinol + NAD+ <=> L-Histidinal + NADH + H+ (R03012, EC 1.1.1.23). Catalysed by histidinol dehydrogenase: hisD (FFU37_16995).
10. L-Histidinal <=> L-Histidine. L-Histidinal + H2O + NAD+ <=> L-Histidine + NADH + H+ (R01163, EC 1.1.1.23). Catalysed by histidinol dehydrogenase: hisD.

Heme biosynthesis, plants and bacteria, glutamate => heme (module M00121, complete in this genome):
1. L-Glutamate <=> L-Glutamyl-tRNA(Glu). tRNA(Glu) + L-Glutamate + ATP <=> L-Glutamyl-tRNA(Glu) + Diphosphate + AMP (R05578, EC 6.1.1.17). Catalysed by glutamyl-tRNA synthetase: FFU37_02395.
2. L-Glutamyl-tRNA(Glu) <=> (S)-4-Amino-5-oxopentanoate. L-Glutamyl-tRNA(Glu) + NADPH + H+ <=> (S)-4-Amino-5-oxopentanoate + tRNA(Glu) + NADP+ (R04109, EC 1.2.1.70). Catalysed by glutamyl-tRNA reductase: hemA (FFU37_09770).
3. (S)-4-Amino-5-oxopentanoate <=> 5-Aminolevulinate. 5-Aminolevulinate <=> (S)-4-Amino-5-oxopentanoate (R02272, EC 5.4.3.8). Catalysed by glutamate-1-semialdehyde 2,1-aminomutase: hemL (FFU37_11275).
4. 5-Aminolevulinate <=> Porphobilinogen. 2 5-Aminolevulinate <=> Porphobilinogen + 2 H2O (R00036, EC 4.2.1.24). Catalysed by porphobilinogen synthase: hemB (FFU37_15935).
5. Porphobilinogen <=> Hydroxymethylbilane. 4 Porphobilinogen + H2O <=> Hydroxymethylbilane + 4 Ammonia (R00084, EC 2.5.1.61). Catalysed by hydroxymethylbilane synthase: hemC (FFU37_14865).
6. Hydroxymethylbilane <=> Uroporphyrinogen III. Hydroxymethylbilane <=> Uroporphyrinogen III + H2O (R03165, EC 4.2.1.75). Catalysed by uroporphyrinogen III methyltransferase / synthase: FFU37_14860.
7. Uroporphyrinogen III <=> Coproporphyrinogen III. Uroporphyrinogen III <=> Coproporphyrinogen III + 4 CO2 (R03197, EC 4.1.1.37). Catalysed by uroporphyrinogen decarboxylase: hemE (FFU37_16165).
8. Coproporphyrinogen III <=> Protoporphyrinogen IX. Coproporphyrinogen III + Oxygen <=> Protoporphyrinogen IX + 2 CO2 + 2 H2O (R03220, EC 1.3.3.3). Catalysed by coproporphyrinogen III oxidase: hemF (FFU37_15585). Alternatively: Coproporphyrinogen III + 2 S-Adenosyl-L-methionine <=> Protoporphyrinogen IX + 2 CO2 + 2 L-Methionine + 2 5'-Deoxyadenosine (R06895, EC 1.3.98.3). Catalysed by oxygen-independent coproporphyrinogen III oxidase: hemN (FFU37_00395).
9. Protoporphyrinogen IX => Protoporphyrin. Protoporphyrinogen IX + 3 Acceptor <=> Protoporphyrin + 3 Reduced acceptor (R12605, EC 1.3.99.-). Catalysed by protoporphyrinogen IX oxidase: FFU37_11265.
10. Protoporphyrin <=> Heme. Protoporphyrin + Fe2+ <=> Heme + 2 H+ (R00310, EC 4.98.1.1). Catalysed by protoporphyrin/coproporphyrin ferrochelatase: FFU37_17835.

Riboflavin biosynthesis, plants and bacteria, GTP => riboflavin/FMN/FAD (module M00125, complete in this genome):
1. GTP <=> 2,5-Diamino-6-(5-phospho-D-ribosylamino)pyrimidin-4(3H)-one. GTP + 4 H2O <=> Formate + 2,5-Diamino-6-(5-phospho-D-ribosylamino)pyrimidin-4(3H)-one + 2 Orthophosphate (R00425, EC 3.5.4.25). Catalysed by GTP cyclohydrolase II: FFU37_12590; 3,4-dihydroxy 2-butanone 4-phosphate synthase / GTP cyclohydrolase II: FFU37_11895.
2. 2,5-Diamino-6-(5-phospho-D-ribosylamino)pyrimidin-4(3H)-one <=> 5-Amino-6-(5'-phosphoribosylamino)uracil. 2,5-Diamino-6-(5-phospho-D-ribosylamino)pyrimidin-4(3H)-one + H2O <=> 5-Amino-6-(5'-phosphoribosylamino)uracil + Ammonia (R03459, EC 3.5.4.26). Catalysed by diaminohydroxyphosphoribosylaminopyrimidine deaminase / 5-amino-6-(5-phosphoribosylamino)uracil reductase: ribD (FFU37_11905).
3. 5-Amino-6-(5'-phosphoribosylamino)uracil <=> 5-Amino-6-(5'-phospho-D-ribitylamino)uracil. 5-Amino-6-(5'-phospho-D-ribitylamino)uracil + NADP+ <=> 5-Amino-6-(5'-phosphoribosylamino)uracil + NADPH + H+ (R03458, EC 1.1.1.193). Catalysed by diaminohydroxyphosphoribosylaminopyrimidine deaminase / 5-amino-6-(5-phosphoribosylamino)uracil reductase: ribD.
4. 5-Amino-6-(5'-phospho-D-ribitylamino)uracil <=> 5-Amino-6-(1-D-ribitylamino)uracil. 5-Amino-6-(5'-phospho-D-ribitylamino)uracil + H2O <=> 5-Amino-6-(1-D-ribitylamino)uracil + Orthophosphate (R07280, EC 3.1.3.104). Catalysed by FMN hydrolase / 5-amino-6-(5-phospho-D-ribitylamino)uracil phosphatase: FFU37_14910.
5. New starting compound: D-Ribulose 5-phosphate <=> L-3,4-Dihydroxybutan-2-one 4-phosphate. D-Ribulose 5-phosphate <=> L-3,4-Dihydroxybutan-2-one 4-phosphate + Formate (R07281, EC 4.1.99.12). Catalysed by 3,4-dihydroxy 2-butanone 4-phosphate synthase: ribB (FFU37_08750); 3,4-dihydroxy 2-butanone 4-phosphate synthase / GTP cyclohydrolase II: FFU37_11895.
6. 5-Amino-6-(1-D-ribitylamino)uracil + L-3,4-Dihydroxybutan-2-one 4-phosphate <=> 6,7-Dimethyl-8-(D-ribityl)lumazine. 5-Amino-6-(1-D-ribitylamino)uracil + L-3,4-Dihydroxybutan-2-one 4-phosphate <=> 6,7-Dimethyl-8-(D-ribityl)lumazine + 2 H2O + Orthophosphate (R04457, EC 2.5.1.78). Catalysed by 6,7-dimethyl-8-ribityllumazine synthase: ribE (FFU37_11890).
7. 6,7-Dimethyl-8-(D-ribityl)lumazine <=> Riboflavin. 2 6,7-Dimethyl-8-(D-ribityl)lumazine <=> Riboflavin + 5-Amino-6-(1-D-ribitylamino)uracil (R00066, EC 2.5.1.9). Catalysed by riboflavin synthase: FFU37_07740, FFU37_11900.
8. Riboflavin <=> FMN. ATP + Riboflavin <=> ADP + FMN (R00549, EC 2.7.1.26). Catalysed by riboflavin kinase / FMN adenylyltransferase: ribF (FFU37_10640).
9. FMN <=> FAD. ATP + FMN <=> Diphosphate + FAD (R00161, EC 2.7.7.2). Catalysed by riboflavin kinase / FMN adenylyltransferase: ribF.

Ubiquinone biosynthesis, prokaryotes, chorismate (+ polyprenyl-PP) => ubiquinol (module M00117, complete in this genome):
1. Chorismate <=> 4-Hydroxybenzoate. 4-Hydroxybenzoate + Pyruvate <=> Chorismate (R01302, EC 4.1.3.40). Catalysed by chorismate lyase: FFU37_11685.
2. 4-Hydroxybenzoate + all-trans-Polyprenyl diphosphate <=> 4-Hydroxy-3-polyprenylbenzoate. all-trans-Polyprenyl diphosphate + 4-Hydroxybenzoate <=> 4-Hydroxy-3-polyprenylbenzoate + Diphosphate (R05000, EC 2.5.1.39). Catalysed by 4-hydroxybenzoate polyprenyltransferase: FFU37_11680.
3. 4-Hydroxy-3-polyprenylbenzoate <=> 2-Polyprenylphenol. 2-Polyprenylphenol + CO2 <=> 4-Hydroxy-3-polyprenylbenzoate (R04985, EC 4.1.1.98). Catalysed by 4-hydroxy-3-polyprenylbenzoate decarboxylase: ubiD (FFU37_14825); flavin prenyltransferase: FFU37_11615.
4. 2-Polyprenylphenol <=> 2-Polyprenyl-6-hydroxyphenol. 2-Polyprenylphenol + NADPH + H+ + Oxygen <=> 2-Polyprenyl-6-hydroxyphenol + NADP+ + H2O (R08768, EC 1.14.13.240). Catalysed by 2-polyprenylphenol 6-hydroxylase: FFU37_12385.
5. 2-Polyprenyl-6-hydroxyphenol <=> 2-Polyprenyl-6-methoxyphenol. 2-Polyprenyl-6-hydroxyphenol + S-Adenosyl-L-methionine <=> 2-Polyprenyl-6-methoxyphenol + S-Adenosyl-L-homocysteine (R08769, EC 2.1.1.222). Catalysed by 2-polyprenyl-6-hydroxyphenyl methylase / 3-demethylubiquinone-9 3-methyltransferase: ubiG (FFU37_06295).
6. 2-Polyprenyl-6-methoxyphenol <=> 2-Methoxy-6-all-trans-polyprenyl-1,4-benzoquinol. 2-Polyprenyl-6-methoxyphenol + Oxygen <=> 2-Methoxy-6-all-trans-polyprenyl-1,4-benzoquinol + H2O (R12658, EC 1.14.13.-). Catalysed by 2-octaprenyl-6-methoxyphenol hydroxylase: ubiH (FFU37_12390).
7. 2-Methoxy-6-all-trans-polyprenyl-1,4-benzoquinol <=> 5-Methoxy-2-methyl-3-(all-trans-polyprenyl)benzene-1,4-diol. S-Adenosyl-L-methionine + 2-Methoxy-6-all-trans-polyprenyl-1,4-benzoquinol <=> S-Adenosyl-L-homocysteine + 5-Methoxy-2-methyl-3-(all-trans-polyprenyl)benzene-1,4-diol (R09737, EC 2.1.1.201). Catalysed by demethylmenaquinone methyltransferase / 2-methoxy-6-polyprenyl-1,4-benzoquinol methylase: ubiE (FFU37_15980).
8. 5-Methoxy-2-methyl-3-(all-trans-polyprenyl)benzene-1,4-diol <=> 3-Demethylubiquinol. 5-Methoxy-2-methyl-3-(all-trans-polyprenyl)benzene-1,4-diol + Reduced acceptor + Oxygen <=> 3-Demethylubiquinol + Acceptor + H2O (R12067, EC 1.14.99.60). Catalysed by 3-demethoxyubiquinol 3-hydroxylase: FFU37_09860.
9. 3-Demethylubiquinol <=> Ubiquinol. S-Adenosyl-L-methionine + 3-Demethylubiquinol <=> S-Adenosyl-L-homocysteine + Ubiquinol (R12657, EC 2.1.1.64). Catalysed by 2-polyprenyl-6-hydroxyphenyl methylase / 3-demethylubiquinone-9 3-methyltransferase: ubiG.

Siroheme biosynthesis, glutamyl-tRNA => siroheme (module M00846, complete in this genome):
1. L-Glutamyl-tRNA(Glu) <=> (S)-4-Amino-5-oxopentanoate. Reaction R04109 (hemA), as in step 2 of module M00121.
2. (S)-4-Amino-5-oxopentanoate <=> 5-Aminolevulinate. Reaction R02272 (hemL), as in step 3 of module M00121.
3. 5-Aminolevulinate <=> Porphobilinogen. Reaction R00036 (hemB), as in step 4 of module M00121.
4. Porphobilinogen <=> Hydroxymethylbilane. Reaction R00084 (hemC), as in step 5 of module M00121.
5. Hydroxymethylbilane <=> Uroporphyrinogen III. Reaction R03165 (FFU37_14860), as in step 6 of module M00121.
6. Uroporphyrinogen III <=> Precorrin 2. 2 S-Adenosyl-L-methionine + Uroporphyrinogen III <=> 2 S-Adenosyl-L-homocysteine + Precorrin 2 (R03194, EC 2.1.1.107). Catalysed by uroporphyrin-III C-methyltransferase / precorrin-2 dehydrogenase / sirohydrochlorin ferrochelatase: cobA (FFU37_16735); uroporphyrin-III C-methyltransferase: cobA (FFU37_08020); uroporphyrinogen III methyltransferase / synthase: FFU37_14860.
7. Precorrin 2 <=> Sirohydrochlorin. Precorrin 2 + NAD+ <=> Sirohydrochlorin + NADH + H+ (R03947, EC 1.3.1.76). Catalysed by uroporphyrin-III C-methyltransferase / precorrin-2 dehydrogenase / sirohydrochlorin ferrochelatase: cobA.
8. Sirohydrochlorin <=> Siroheme. Siroheme + 2 H+ <=> Fe2+ + Sirohydrochlorin (R02864, EC 4.99.1.4). Catalysed by uroporphyrin-III C-methyltransferase / precorrin-2 dehydrogenase / sirohydrochlorin ferrochelatase: cobA.

Shikimate pathway, phosphoenolpyruvate + erythrose-4P => chorismate (module M00022, complete in this genome):
1. Phosphoenolpyruvate + D-Erythrose 4-phosphate <=> 2-Dehydro-3-deoxy-D-arabino-heptonate 7-phosphate. Phosphoenolpyruvate + D-Erythrose 4-phosphate + H2O <=> 2-Dehydro-3-deoxy-D-arabino-heptonate 7-phosphate + Orthophosphate (R01826, EC 2.5.1.54). Catalysed by 3-deoxy-7-phosphoheptulonate synthase: FFU37_17335.
2. 2-Dehydro-3-deoxy-D-arabino-heptonate 7-phosphate <=> 3-Dehydroquinate. 2-Dehydro-3-deoxy-D-arabino-heptonate 7-phosphate <=> 3-Dehydroquinate + Orthophosphate (R03083, EC 4.2.3.4). Catalysed by 3-dehydroquinate synthase: aroB (FFU37_00580).
3. 3-Dehydroquinate <=> 3-Dehydroshikimate. 3-Dehydroquinate <=> 3-Dehydroshikimate + H2O (R03084, EC 4.2.1.10). Catalysed by 3-dehydroquinate dehydratase II: aroQ (FFU37_16555).
4. 3-Dehydroshikimate <=> Shikimate. Shikimate + NADP+ <=> 3-Dehydroshikimate + NADPH + H+ (R02413, EC 1.1.1.25). Catalysed by shikimate dehydrogenase: aroE (FFU37_15595).
5. Shikimate <=> Shikimate 3-phosphate. ATP + Shikimate <=> ADP + Shikimate 3-phosphate (R02412, EC 2.7.1.71). Catalysed by shikimate kinase: aroK (FFU37_00575).
6. Shikimate 3-phosphate <=> 5-O-(1-Carboxyvinyl)-3-phosphoshikimate. Phosphoenolpyruvate + Shikimate 3-phosphate <=> Orthophosphate + 5-O-(1-Carboxyvinyl)-3-phosphoshikimate (R03460, EC 2.5.1.19). Catalysed by 3-phosphoshikimate 1-carboxyvinyltransferase: aroA (FFU37_06310).
7. 5-O-(1-Carboxyvinyl)-3-phosphoshikimate <=> Chorismate. 5-O-(1-Carboxyvinyl)-3-phosphoshikimate <=> Chorismate + Orthophosphate (R01714, EC 4.2.3.5). Catalysed by chorismate synthase: aroC (FFU37_10250).

Tryptophan biosynthesis, chorismate => tryptophan (module M00023, complete in this genome):
1. Chorismate <=> Anthranilate. Chorismate + Ammonia <=> Anthranilate + Pyruvate + H2O (R00985, EC 4.1.3.27). Catalysed by anthranilate synthase component I: FFU37_05585; anthranilate synthase component II: FFU37_05580, FFU37_16645. Alternatively: Chorismate + L-Glutamine <=> Anthranilate + Pyruvate + L-Glutamate (R00986, EC 4.1.3.27). Catalysed by anthranilate synthase component I: FFU37_05585; anthranilate synthase component II: FFU37_05580, FFU37_16645.
2. Anthranilate <=> N-(5-Phospho-D-ribosyl)anthranilate. N-(5-Phospho-D-ribosyl)anthranilate + Diphosphate <=> Anthranilate + 5-Phospho-alpha-D-ribose 1-diphosphate (R01073, EC 2.4.2.18). Catalysed by anthranilate phosphoribosyltransferase: trpD (FFU37_05575).
3. N-(5-Phospho-D-ribosyl)anthranilate <=> 1-(2-Carboxyphenylamino)-1-deoxy-D-ribulose 5-phosphate (R03509, EC 5.3.1.24). Catalysed by indole-3-glycerol phosphate synthase / phosphoribosylanthranilate isomerase: trpCF (FFU37_05570).
4. 1-(2-Carboxyphenylamino)-1-deoxy-D-ribulose 5-phosphate <=> Indoleglycerol phosphate. 1-(2-Carboxyphenylamino)-1-deoxy-D-ribulose 5-phosphate <=> Indoleglycerol phosphate + CO2 + H2O (R03508, EC 4.1.1.48). Catalysed by indole-3-glycerol phosphate synthase / phosphoribosylanthranilate isomerase: trpCF.
5. Indoleglycerol phosphate <=> L-Tryptophan. L-Serine + Indoleglycerol phosphate <=> L-Tryptophan + D-Glyceraldehyde 3-phosphate + H2O (R02722, EC 4.2.1.20). Catalysed by tryptophan synthase alpha chain: trpA (FFU37_05560); tryptophan synthase beta chain: trpB (FFU37_05565).

Glyoxylate cycle (module M00012, complete in this genome):
1. Acetyl-CoA + Oxaloacetate <=> Citrate. Citrate + CoA <=> Acetyl-CoA + H2O + Oxaloacetate (R00351, EC 2.3.3.1, 2.3.3.5). Catalysed by citrate synthase: FFU37_07270; 2-methylcitrate synthase: prpC (FFU37_05510).
2. Citrate <=> cis-Aconitate. Citrate <=> cis-Aconitate + H2O (R01325, EC 4.2.1.3). Catalysed by aconitate hydratase 2 / 2-methylisocitrate dehydratase: acnB (FFU37_16375); aconitate hydratase A / 2-methylisocitrate dehydratase: acnA (FFU37_16245).
3. cis-Aconitate <=> Isocitrate. Isocitrate <=> cis-Aconitate + H2O (R01900, EC 4.2.1.3). Catalysed by aconitate hydratase 2 / 2-methylisocitrate dehydratase: acnB; aconitate hydratase A / 2-methylisocitrate dehydratase: acnA.
4. Isocitrate <=> Glyoxylate. Isocitrate <=> Succinate + Glyoxylate (R00479, EC 4.1.3.1). Catalysed by isocitrate/methylisocitrate lyase: FFU37_17500.
5. Acetyl-CoA + Glyoxylate <=> (S)-Malate. (S)-Malate + CoA <=> Acetyl-CoA + H2O + Glyoxylate (R00472, EC 2.3.3.9). Catalysed by malate synthase: FFU37_17505.
6. (S)-Malate <=> Oxaloacetate. (S)-Malate + NAD+ <=> Oxaloacetate + NADH + H+ (R00342, EC 1.1.1.37). Catalysed by malate dehydrogenase: mdh (FFU37_13340).

Threonine biosynthesis, aspartate => homoserine => threonine (module M00018, complete in this genome):
1. L-Aspartate <=> 4-Phospho-L-aspartate. ATP + L-Aspartate <=> ADP + 4-Phospho-L-aspartate (R00480, EC 2.7.2.4). Catalysed by aspartate kinase: lysC (FFU37_08660), FFU37_12570; bifunctional aspartokinase / homoserine dehydrogenase 1: thrA (FFU37_11930); bifunctional aspartokinase / homoserine dehydrogenase 2: FFU37_00540.
2. 4-Phospho-L-aspartate <=> L-Aspartate 4-semialdehyde. L-Aspartate 4-semialdehyde + Orthophosphate + NADP+ <=> 4-Phospho-L-aspartate + NADPH + H+ (R02291, EC 1.2.1.11). Catalysed by aspartate-semialdehyde dehydrogenase: FFU37_03645, asd (FFU37_17190).
3. L-Aspartate 4-semialdehyde <=> L-Homoserine. L-Homoserine + NAD+ <=> L-Aspartate 4-semialdehyde + NADH + H+ (R01773, EC 1.1.1.3). Catalysed by bifunctional aspartokinase / homoserine dehydrogenase 1: thrA; bifunctional aspartokinase / homoserine dehydrogenase 2: FFU37_00540. Alternatively: L-Homoserine + NADP+ <=> L-Aspartate 4-semialdehyde + NADPH + H+ (R01775, EC 1.1.1.3). Catalysed by bifunctional aspartokinase / homoserine dehydrogenase 1: thrA; bifunctional aspartokinase / homoserine dehydrogenase 2: FFU37_00540.
4. L-Homoserine <=> O-Phospho-L-homoserine. ATP + L-Homoserine <=> ADP + O-Phospho-L-homoserine (R01771, EC 2.7.1.39). Catalysed by homoserine kinase: thrB (FFU37_11925).
5. O-Phospho-L-homoserine <=> L-Threonine. O-Phospho-L-homoserine + H2O <=> L-Threonine + Orthophosphate (R01466, EC 4.2.3.1). Catalysed by threonine synthase: thrC (FFU37_11920).

Leucine biosynthesis, 2-oxoisovalerate => 2-oxoisocaproate (module M00432, complete in this genome):
1. 3-Methyl-2-oxobutanoic acid + Acetyl-CoA <=> alpha-Isopropylmalate. alpha-Isopropylmalate + CoA <=> Acetyl-CoA + 3-Methyl-2-oxobutanoic acid + H2O (R01213, EC 2.3.3.13). Catalysed by 2-isopropylmalate synthase: leuA (FFU37_16185).
2. alpha-Isopropylmalate <=> (2R,3S)-3-Isopropylmalate. alpha-Isopropylmalate <=> 2-Isopropylmaleate + H2O (R03968, EC 4.2.1.33). Catalysed by 3-isopropylmalate/(R)-2-methylmalate dehydratase large subunit: leuC (FFU37_16195); 3-isopropylmalate/(R)-2-methylmalate dehydratase small subunit: leuD (FFU37_16200). Then: (2R,3S)-3-Isopropylmalate <=> 2-Isopropylmaleate + H2O (R04001, EC 4.2.1.33). Catalysed by 3-isopropylmalate/(R)-2-methylmalate dehydratase large subunit: leuC; 3-isopropylmalate/(R)-2-methylmalate dehydratase small subunit: leuD.
3. (2R,3S)-3-Isopropylmalate => 4-Methyl-2-oxopentanoate. (2R,3S)-3-Isopropylmalate + NAD+ <=> (2S)-2-Isopropyl-3-oxosuccinate + NADH + H+ (R04426, EC 1.1.1.85). Catalysed by 3-isopropylmalate dehydrogenase: leuB (FFU37_16190). Then: 4-Methyl-2-oxopentanoate + CO2 <=> (2S)-2-Isopropyl-3-oxosuccinate (R01652). Non-enzymatic.

Cysteine biosynthesis, serine => cysteine (module M00021, complete in this genome):
1. L-Serine <=> O-Acetyl-L-serine. L-Serine + Acetyl-CoA <=> O-Acetyl-L-serine + CoA (R00586, EC 2.3.1.30). Catalysed by serine O-acetyltransferase: cysE (FFU37_02455).
2. O-Acetyl-L-serine + Hydrogen sulfide <=> L-Cysteine. O-Acetyl-L-serine + Hydrogen sulfide <=> L-Cysteine + Acetate (R00897, EC 2.5.1.47). Catalysed by cysteine synthase: cysK (FFU37_04515).

C5 isoprenoid biosynthesis, non-mevalonate pathway (module M00096, partly present):
1. D-Glyceraldehyde 3-phosphate + Pyruvate <=> 1-Deoxy-D-xylulose 5-phosphate. Pyruvate + D-Glyceraldehyde 3-phosphate <=> 1-Deoxy-D-xylulose 5-phosphate + CO2 (R05636, EC 2.2.1.7). Catalysed by 1-deoxy-D-xylulose-5-phosphate synthase: FFU37_11865.
2. 1-Deoxy-D-xylulose 5-phosphate <=> 2-C-Methyl-D-erythritol 4-phosphate. 2-C-Methyl-D-erythritol 4-phosphate + NADP+ <=> 1-Deoxy-D-xylulose 5-phosphate + NADPH + H+ (R05688, EC 1.1.1.267). Catalysed by 1-deoxy-D-xylulose-5-phosphate reductoisomerase: ispC (FFU37_03910).
3. 2-C-Methyl-D-erythritol 4-phosphate <=> 4-(Cytidine 5'-diphospho)-2-C-methyl-D-erythritol. 2-C-Methyl-D-erythritol 4-phosphate + CTP <=> 4-(Cytidine 5'-diphospho)-2-C-methyl-D-erythritol + Diphosphate (R05633, EC 2.7.7.60). Catalysed by 2-C-methyl-D-erythritol 4-phosphate cytidylyltransferase: ispD (FFU37_11490).
4. 4-(Cytidine 5'-diphospho)-2-C-methyl-D-erythritol <=> 2-Phospho-4-(cytidine 5'-diphospho)-2-C-methyl-D-erythritol. 4-(Cytidine 5'-diphospho)-2-C-methyl-D-erythritol + ATP <=> 2-Phospho-4-(cytidine 5'-diphospho)-2-C-methyl-D-erythritol + ADP (R05634, EC 2.7.1.148). Catalysed by 4-diphosphocytidyl-2-C-methyl-D-erythritol kinase: ispE (FFU37_09780).
5. 2-Phospho-4-(cytidine 5'-diphospho)-2-C-methyl-D-erythritol <=> 2-C-Methyl-D-erythritol 2,4-cyclodiphosphate. 2-Phospho-4-(cytidine 5'-diphospho)-2-C-methyl-D-erythritol <=> 2-C-Methyl-D-erythritol 2,4-cyclodiphosphate + CMP (R05637, EC 4.6.1.12). Catalysed by 2-C-methyl-D-erythritol 2,4-cyclodiphosphate synthase: ispF (FFU37_11485).
6. 2-C-Methyl-D-erythritol 2,4-cyclodiphosphate <=> 1-Hydroxy-2-methyl-2-butenyl 4-diphosphate. 2-C-Methyl-D-erythritol 2,4-cyclodiphosphate + 2 Reduced ferredoxin <=> 1-Hydroxy-2-methyl-2-butenyl 4-diphosphate + H2O + 2 Oxidized ferredoxin (R08689, EC 1.17.7.1). Catalysed by (E)-4-hydroxy-3-methylbut-2-enyl-diphosphate synthase: ispG (FFU37_18190). Alternatively: 1-Hydroxy-2-methyl-2-butenyl 4-diphosphate + H2O + Oxidized flavodoxin <=> 2-C-Methyl-D-erythritol 2,4-cyclodiphosphate + Reduced flavodoxin (R10859, EC 1.17.7.3). Catalysed by (E)-4-hydroxy-3-methylbut-2-enyl-diphosphate synthase: ispG.
7. 1-Hydroxy-2-methyl-2-butenyl 4-diphosphate <=> Isopentenyl diphosphate. 1-Hydroxy-2-methyl-2-butenyl 4-diphosphate + 2 Reduced ferredoxin + 2 H+ <=> Isopentenyl diphosphate + 2 Oxidized ferredoxin + H2O (R05884, EC 1.17.7.4). Catalysed by 4-hydroxy-3-methylbut-2-en-1-yl diphosphate reductase: ispH (FFU37_10620).
8. Isopentenyl diphosphate <=> Dimethylallyl diphosphate. Reaction R01123. No gene is listed for this step.

Lysine biosynthesis, DAP aminotransferase pathway, aspartate => lysine (module M00527, partly present):
1. L-Aspartate <=> 4-Phospho-L-aspartate. Reaction R00480 (lysC, FFU37_12570, thrA, FFU37_00540), as in step 1 of module M00018.
